One subsystem of Path2Models BMID000000142610, a genome-scale metabolic model of Salmonella enterica subsp. enterica serovar Typhimurium str. U288: 6 reactions and 5 genes.
The model assigns no subsystems; reactions are grouped by the KEGG pathway of their KEGG reaction, so a group may be only a fragment of its pathway. Arrows are two-way because the pipeline did not curate directions.

reaction | equation | compartment | EC | gene rule | PMID
R07859 | alpha-linolenate + 1-acylglycerophosphocholine <-> a 1,2-diacyl-sn-glycero-3-phosphocholine + H2O | intracellular | 3.1.1.4 | STU288_19945 or MetaCyc_GH9O_4900_MONOMER | -
R07860 | 2-acylglycerophosphocholine + alpha-linolenate <-> a 1,2-diacyl-sn-glycero-3-phosphocholine + H2O | intracellular | 3.1.1.32 | STU288_19945 | -
R07899 | CoA + OPC4-3-ketoacyl-CoA <-> acetyl-CoA(4-) + jasmonoyl-CoA | intracellular | 2.3.1.16 | MetaCyc_GH9O_576_MONOMER or MetaCyc_GH9O_4928_MONOMER | -
R07902 | H2O + jasmonoyl-CoA <-> H(+) + CoA + (+)-7-iso-jasmonate | intracellular | 3.1.2.20, 3.2.1.- | MetaCyc_GH9O_3103_MONOMER | -
R07891 | CoA + OPC8-3-ketoacyl-CoA <-> acetyl-CoA(4-) + OPC6-CoA | intracellular | 2.3.1.16 | MetaCyc_GH9O_576_MONOMER or MetaCyc_GH9O_4928_MONOMER | -
R07895 | CoA + OPC6-3-ketoacyl-CoA <-> acetyl-CoA(4-) + OPC4-CoA | intracellular | 2.3.1.16 | MetaCyc_GH9O_576_MONOMER or MetaCyc_GH9O_4928_MONOMER | -

Genes: STU288_19945, MetaCyc_GH9O_4900_MONOMER, MetaCyc_GH9O_576_MONOMER, MetaCyc_GH9O_4928_MONOMER, MetaCyc_GH9O_3103_MONOMER

Subsystem: alpha-Linolenic acid metabolism